One subsystem of AGORA2 Escherichia coli KTE47, a genome-scale metabolic model of Escherichia coli KTE47, version 2.01: 39 reactions and 42 genes.

- 2-Aryl-2-methylmalonate + proton <-> 2-Arylpropionate + Carbon dioxide in the cytosol. 2-Aryl-2-methylmalonate carboxy-lyase, encoded by WP_001553245.1 or A1S3_RS08955.
- Aldophosphamide + proton + Nicotinamide adenine dinucleotide - reduced <-> Alcophosphamide + Nicotinamide adenine dinucleotide in the cytosol. alcophosphamide:NAD+ oxidoreductase, encoded by A1S3_RS21760 or A1S3_RS19025 or A1S3_RS02790 or A1S3_RS14325 or WP_001519241.1 or WP_001058802.1 or WP_001552574.1 or A1S3_RS17610 or A1S3_RS13455.
- Water + Nicotinamide adenine dinucleotide + o-Formylbenzoic acid <-> 2 proton + Nicotinamide adenine dinucleotide - reduced + Phthalate in the cytosol. 2-carboxybenzaldehyde dehydrogenase, encoded by WP_001289165.1 or A1S3_RS03555 or WP_001553553.1.
- proton + 2,3,5-Trichloro-cis,cis-muconate <-> Hydrochloric Acid + 2,5-Dichloro-carboxymethylenebut-2-en-4-olide in the cytosol. 2-chloro-2,5-dihydro-5-oxofuran-2-acetate lyase, encoded by WP_001553513.1.
- 3-Chloro-cis,cis-muconate + proton <-> Hydrochloric Acid + 4-Carboxymethylenebut-2-en-4-olide in the cytosol. 3-Chloro-cis,cis-muconate cycloisomerisation, encoded by WP_001553513.1.
- Hydrochloric Acid + trans-2-Chlorodienelactone <-> 2,5-Dichloro-cis,cis-muconate + proton in the cytosol. 2,5-Dichloro-cis,cis-muconate synthase, encoded by WP_001553513.1.
- Dichloromethane + Water <-> 2 Hydrochloric Acid + formaldehyde in the cytosol. Dichloromethane chloride-lyase (chloride-hydrolysing), encoded by A1S3_RS05480 or WP_001553689.1 or A1S3_RS01755.
- formaldehyde + Mycothiol + Nicotinamide adenine dinucleotide <-> proton + Nicotinamide adenine dinucleotide - reduced + S-Formylmycothiol in the cytosol. formaldehyde:NAD+ oxidoreductase (mycothiol-formylating), encoded by A1S3_RS03555 or WP_001553553.1 or WP_001289165.1.
- Cyclohexylamine + Water + O2 -> Cyclohexanone + Hydrogen peroxide + Ammonium in the cytosol. Cyclohexylamine:oxygen oxidoreductase (deaminating), encoded by WP_001553300.1 or A1S3_RS08080.
- Water + 2,5-Pyrroledione <-> proton + Maleamate in the cytosol. cyclic-imide amidohydrolase (decyclicizing), encoded by WP_001553389.1.
- cis-3-Chloro-2-propene-1-ol + Nicotinamide adenine dinucleotide <-> cis-3-Chloroallyl aldehyde + proton + Nicotinamide adenine dinucleotide - reduced in the cytosol. cis-3-Chloro-2-propene-1-ol:NAD+ oxidoreductase, encoded by WP_001519241.1 or A1S3_RS14325 or A1S3_RS19025 or A1S3_RS02790 or A1S3_RS21760 or A1S3_RS13455 or WP_001552574.1 or A1S3_RS17610 or WP_001058802.1.
- Cephalosporin C + Water <-> Acetate + Deacetylcephalosporin C + proton in the cytosol. Cephalosporin-C acetylhdrolase, encoded by WP_001553699.1.
- 3,4-Dichloroaniline + Malonyl-CoA <-> N-(3,4-Dichlorophenyl)-malonamate + Coenzyme A in the cytosol. Malonyl-CoA:3,4-dichloroaniline N-malonyltransferase, encoded by WP_000187876.1 or A1S3_RS13525.
- 5,6-Dihydro-5-fluorouracil + Water <-> alpha-Fluoro-beta-ureidopropionic acid + proton in the cytosol. 5,6-dihydro-5-fluorouracil amidohydrolase, encoded by A1S3_RS22340.
- 5-Deoxy-5-fluorocytidine + Water + proton <-> 5-Deoxy-5-fluorouridine + Ammonium in the cytosol. 5-deoxy-5-fluorocytidine aminohydrolase, encoded by A1S3_RS18155.
- Water + N-Formimino-L-aspartate <-> N-Formyl-L-aspartate + Ammonium in the cytosol. N-Formimino-L-aspartate iminohydrolase, encoded by A1S3_RS18220.
- 5-Fluorodeoxyuridine + ATP <-> 5-Fluorodeoxyuridine monophosphate + ADP in the cytosol. ATP:5-fluorodeoxyuridine 5-phosphotransferase, encoded by WP_001173653.1.
- 2-Fluoro-cis,cis-muconate + proton <-> 5-Fluoromuconolactone in the cytosol. 5-fluoromuconolactone lyase (decyclizing), encoded by WP_001553513.1.
- 5-Fluorouridine + ATP <-> 5-Fluorouridine monophosphate + ADP in the cytosol. ATP:5-fluorouridine 5-phosphotransferase, encoded by A1S3_RS06940 or WP_000808354.1.
- 5-Fluorouracil + proton + 5-Phospho-alpha-D-ribose 1-diphosphate <-> 5-Fluorouridine monophosphate + Diphosphate in the cytosol. 5-fluorouridine monophosphate:diphosphate phospho-alpha-D-ribosyl-transferase, encoded by WP_000334221.1 or A1S3_RS09175.
- ATP + Guanidinoethyl methyl phosphate <-> ADP + proton + N-Phosphoguanidinoethyl methyl phosphate in the cytosol. ATP:guanidinoethyyl-methyl-phosphate phosphotransferase, encoded by WP_001296288.1 or A1S3_RS08430.
- 4-Hydroxybenzoylformate + proton <-> 4-Hydroxybenzaldehyde (iJN746) + Carbon dioxide in the cytosol. 4-Hydroxybenzoylformate carboxy-lyase, encoded by A1S3_RS0124035.
- Chloral Hydrate + proton + Nicotinamide adenine dinucleotide - reduced -> Trichloroethanol + Water + Nicotinamide adenine dinucleotide in the cytosol. Trichloroethanol:NAD+ Oxidoreductase (EC 1.1.1.1), encoded by A1S3_RS13455 or A1S3_RS17610 or WP_001552574.1 or WP_001058802.1 or WP_001519241.1 or A1S3_RS14325 or A1S3_RS19025 or A1S3_RS02790 or A1S3_RS21760.
- 2-Hydroxy-4-hydroxymethyl-benzaldehyde + Water + Nicotinamide adenine dinucleotide <-> 4-Hydroxymethylsalicylate + 2 proton + Nicotinamide adenine dinucleotide - reduced in the cytosol. 4-Hydroxymethylsalicylaldehyde: NAD+ Oxidoreductase, encoded by A1S3_RS03555 or WP_001553553.1 or WP_001289165.1.
- 1-Hydroxy-2-naphthaldehyde + Water + Nicotinamide adenine dinucleotide <-> 1-Hydroxy-2-naphthoate + 2 proton + Nicotinamide adenine dinucleotide - reduced in the cytosol. 1-Hydroxy-2-naphthaldehyde: NAD+ Oxidoreductase, encoded by WP_001553553.1 or A1S3_RS03555 or WP_001289165.1.
- 6-Oxo-2-hydroxycyclohexane-1-carboxyl-CoA + Water <-> 3-Hydroxypimelyl-CoA + proton in the cytosol. 2-hydroxy-6-oxocyclohexane-1-carbonyl-CoA hydrolase (decyclizing), encoded by WP_001552503.1 or A1S3_RS09930 or A1S3_RS18965.
- 4-Hydroxy-5-phenyltetrahydro-1,3-oxazin-2-one + Nicotinamide adenine dinucleotide <-> 5-Phenyl-1,3-oxazinane-2,4-dione + proton + Nicotinamide adenine dinucleotide - reduced in the cytosol. 4-hydroxy-5-phenyltetrahydro-1,3-oxazin-2-one:NAD+ oxidoreductase, encoded by A1S3_RS13455 or A1S3_RS17610 or WP_001552574.1 or WP_001058802.1 or WP_001519241.1 or A1S3_RS14325 or A1S3_RS02790 or A1S3_RS19025 or A1S3_RS21760.
- 3-Isopropylbut-3-enoyl-CoA + Water <-> 3-Isopropylbut-3-enoic acid + Coenzyme A + 2 proton in the cytosol. 3-Isopropylbut-3-enoyl-CoA thioesterase, encoded by WP_001552503.1 or A1S3_RS09930 or A1S3_RS18965.
- 2-Oxocyclohexane-1-carbonyl-CoA + Water <-> 2 proton + Pimeloyl-CoA in the cytosol. 2-Ketocyclohexane-1-carboxyl-CoA Hydrolase, encoded by WP_001552503.1 or A1S3_RS09930 or A1S3_RS18965.
- ATP + Deoxy-5-methylcytidylate <-> 5-Methyldeoxycytidine diphosphate + ADP in the cytosol. ATP:5-methyldeoxycytidine-5-phosphate phosphotransferase, encoded by WP_000224573.1.
- Water + 2-Hydroxy-3-methylbenzaldehyde + Nicotinamide adenine dinucleotide <-> 3-Methylsalicylate + 2 proton + Nicotinamide adenine dinucleotide - reduced in the cytosol. 3-Methylsalicylaldehyde: NAD+ Oxidoreductase, encoded by WP_001553553.1 or A1S3_RS03555 or WP_001289165.1.
- 1-Naphthaldehyde + Water + Nicotinamide adenine dinucleotide <-> alpha-Naphthoic acid + 2 proton + Nicotinamide adenine dinucleotide - reduced in the cytosol. 1-Naphthaldehyde: NAD+ Oxidoreductase, encoded by WP_001289165.1 or WP_001553553.1 or A1S3_RS03555.
- 2-Naphthaldehyde + Water + Nicotinamide adenine dinucleotide <-> beta-Naphthoic acid + 2 proton + Nicotinamide adenine dinucleotide - reduced in the cytosol. 2-Naphthaldehyde: NAD+ Oxidoreductase, encoded by WP_001289165.1 or WP_001553553.1 or A1S3_RS03555.
- Water + Penicillin <-> proton + Penicilloic acid in the cytosol. Penicillin hydrolase, encoded by A1S3_RS22340.
- Water + Penicillin G -> Benzylpenicilloic acid + proton in the cytosol. Penicillin G Hydrolase, encoded by A1S3_RS22340.
- 2-Phenyl-1,3-propanediol monocarbamate + Nicotinamide adenine dinucleotide <-> 3-Carbamoyl-2-phenylpropionaldehyde + proton + Nicotinamide adenine dinucleotide - reduced in the cytosol. 2-phenyl-1,3-propanediol monocarbamate:NAD+ oxidoreductase, encoded by A1S3_RS14325 or WP_001519241.1 or A1S3_RS21760 or A1S3_RS19025 or A1S3_RS02790 or A1S3_RS13455 or WP_001058802.1 or WP_001552574.1 or A1S3_RS17610.
- Nicotinamide adenine dinucleotide + trans-3-Chloro-2-propene-1-ol <-> proton + Nicotinamide adenine dinucleotide - reduced + trans-3-Chloroallyl aldehyde in the cytosol. trans-3-Chloro-2-propene-1-ol:NAD+ oxidoreductase, encoded by A1S3_RS14325 or WP_001519241.1 or A1S3_RS19025 or A1S3_RS02790 or A1S3_RS21760 or A1S3_RS13455 or A1S3_RS17610 or WP_001552574.1 or WP_001058802.1.
- 6-Thioinosine 5-monophosphate + Water + Nicotinamide adenine dinucleotide <-> 6-Thioxanthine 5-monophosphate + proton + Nicotinamide adenine dinucleotide - reduced in the cytosol. 6-thioinosine 5-monophosphate:NAD+ oxidoreductase, encoded by WP_001296289.1.
- ATP + Viomycin <-> ADP + proton + O-Phosphoviomycin in the cytosol. ATP:viomycin O-phosphotransferase, encoded by WP_000002899.1 or A1S3_RS19860.

Subsystem: Xenobiotics metabolism